One subsystem of AA5 (Toepfer-Lab/C7-maize-syncom), a genome-scale metabolic model of an organism or community that the file does not name: 4 reactions and 3 genes.
The model file names no subsystems; reactions are grouped by the subsystem or pathway that their identifiers have in BiGG, VMH, KEGG or MetaCyc, so a group may be only a fragment of its pathway.

reaction | equation | compartment | EC | gene rule | PMID
Lactate-quinone oxidoreductase | L-Lactate + Menaquinone 7 → Menaquinol 7 + Pyruvate | cytosol | - | WP_079240529.1 | -
Acetolactate synthase | H+ + Pyruvate + Thiamine diphosphate → CO2 + Hydroxy ethyl Thiamin diphosphate | cytosol | 2.2.1.6 | WP_079242400.1 | -
Malate dehydrogenase (menaquinone 7 as acceptor) | L-Malate + Menaquinone 7 → Menaquinol 7 + Oxaloacetate | cytosol | - | WP_079240529.1 | -
Phosphofructokinase (s7p) | ATP + Sedoheptulose 7-phosphate → ADP + Sedoheptulose 1,7-bisphosphate + H+ | cytosol | - | WP_079243150.1 | -

Subsystem: Energy Production and Conversion